A KEGG organism pathway
Organism: Lysobacter antibioticus ATCC 29479 (Prokaryotes > Bacteria > other Gammaproteobacteria > Lysobacter) (part 6 of 8)
Derived from the reference map by orthology, which does not show that the pathway is active here.

Further reactions:
- 1,2-Diacyl-sn-glycerol <=> Triacylglycerol. Triacylglycerol + CoA <=> 1,2-Diacyl-sn-glycerol + Acyl-CoA (R02251, EC 2.3.1.20). Catalysed by wax synthase / diacylglycerol O-acyltransferase: GLA29479_1059.
- (S)-1-Pyrroline-5-carboxylate <=> L-Proline. L-Proline + NAD+ <=> (S)-1-Pyrroline-5-carboxylate + NADH + H+ (R01248, EC 1.5.1.2). Catalysed by pyrroline-5-carboxylate reductase: proC.
- 3-(Methylthio)propanoyl-CoA <=> 3-(Methylthio)acryloyl-CoA. 3-(Methylthio)propanoyl-CoA + Acceptor <=> 3-(Methylthio)acryloyl-CoA + Reduced acceptor (R11130, EC 1.3.99.41). Catalysed by 3-(methylsulfanyl)propanoyl-CoA dehydrogenase: GLA29479_4233.
- dTDP-4-oxo-6-deoxy-D-glucose <=> dTDP-4-amino-4,6-dideoxy-D-galactose. dTDP-4-amino-4,6-dideoxy-D-galactose + 2-Oxoglutarate <=> dTDP-4-oxo-6-deoxy-D-glucose + L-Glutamate (R04438, EC 2.6.1.59). Catalysed by dTDP-4-amino-4,6-dideoxygalactose transaminase: wecE (GLA29479_2073).
- L-Ornithine <=> D-Ornithine (R00672, EC 5.1.1.10). Catalysed by amino-acid racemase: racX.
- L-Arogenate <=> L-Phenylalanine. L-Arogenate <=> L-Phenylalanine + H2O + CO2 (R00691, EC 4.2.1.51). Catalysed by chorismate mutase / prephenate dehydratase: pheA.
- N-Acetyl-D-glucosamine <=> N-Acetyl-D-glucosamine 6-phosphate. ATP + N-Acetyl-D-glucosamine <=> ADP + N-Acetyl-D-glucosamine 6-phosphate (R01201, EC 2.7.1.59). Catalysed by N-acetylglucosamine kinase: GLA29479_604.
- O-Acetyl-L-serine + Hydrogen sulfide <=> L-Cysteine. O-Acetyl-L-serine + Hydrogen sulfide <=> L-Cysteine + Acetate (R00897, EC 2.5.1.47). Catalysed by cysteine synthase: cysK (GLA29479_1921), cysK (GLA29479_679).
- Sphingosine 1-phosphate <=> Ethanolamine phosphate. Sphingosine 1-phosphate <=> Ethanolamine phosphate + Hexadecenal (R06516, EC 4.1.2.27). Catalysed by sphinganine-1-phosphate aldolase: GLA29479_3544.
- D-Glucose 1-phosphate <=> D-Glucose 6-phosphate (R08639, EC 5.4.2.2). Catalysed by phosphomannomutase / phosphoglucomutase: algC.
- Hexadecanoic acid <=> Palmitoyl-CoA. ATP + Hexadecanoic acid + CoA <=> AMP + Palmitoyl-CoA + Diphosphate (R01280, EC 6.2.1.3). Catalysed by long-chain-fatty-acid---CoA ligase: fadD (GLA29479_1837).
- Ubiquinone + NADH + H+ => Ubiquinol + NAD+. Ubiquinone + NADH + H+ + 4 H+ <=> Ubiquinol + NAD+ + 4 H+ (R11945, EC 7.1.1.2). Catalysed by NADH-quinone oxidoreductase subunit A: GLA29479_204; NADH-quinone oxidoreductase subunit B: GLA29479_205; NADH-quinone oxidoreductase subunit C: nuoC (GLA29479_206); NADH-quinone oxidoreductase subunit D: nuoD (GLA29479_207); NADH-quinone oxidoreductase subunit E: nuoE (GLA29479_208); NADH-quinone oxidoreductase subunit F: nuoF (GLA29479_209); NADH-quinone oxidoreductase subunit G: nuoG (GLA29479_211); NADH-quinone oxidoreductase subunit H: GLA29479_212; NADH-quinone oxidoreductase subunit I: GLA29479_213; NADH-quinone oxidoreductase subunit J: GLA29479_214; NADH-quinone oxidoreductase subunit K: nqo11 (GLA29479_215); NADH-quinone oxidoreductase subunit L: GLA29479_216; NADH-quinone oxidoreductase subunit M: GLA29479_217; NADH-quinone oxidoreductase subunit N: GLA29479_218.
- D-Ribose 5-phosphate <=> 5-Phospho-alpha-D-ribose 1-diphosphate. ATP + D-Ribose 5-phosphate <=> AMP + 5-Phospho-alpha-D-ribose 1-diphosphate (R01049, EC 2.7.6.1). Catalysed by ribose-phosphate pyrophosphokinase: prs (GLA29479_5205).
- 2-Oxoadipate <=> Glutaryl-CoA. 2-Oxoadipate + CoA + NAD+ <=> Glutaryl-CoA + CO2 + NADH + H+ (R01933, EC 1.2.1.-). Catalysed by dihydrolipoyl dehydrogenase: lpdA; 2-oxoglutarate dehydrogenase E2 component (dihydrolipoamide succinyltransferase): sucB.
- Malonyl-[acyl-carrier protein] + Hexadecanoyl-[acp] <=> 3-Oxostearoyl-[acp]. Hexadecanoyl-[acp] + Malonyl-[acyl-carrier protein] <=> 3-Oxostearoyl-[acp] + Acyl-carrier protein + CO2 (R07762, EC 2.3.1.179, 2.3.1.41). Catalysed by 3-oxoacyl-[acyl-carrier-protein] synthase I: GLA29479_4068; 3-oxoacyl-[acyl-carrier-protein] synthase II: fabF.
- 3-Oxostearoyl-[acp] <=> (3R)-3-Hydroxyoctadecanoyl-[acyl-carrier protein]. 3-Oxostearoyl-[acp] + NADPH + H+ <=> (3R)-3-Hydroxyoctadecanoyl-[acyl-carrier protein] + NADP+ (R07763, EC 1.1.1.100). Catalysed by 3-oxoacyl-[acyl-carrier protein] reductase: GLA29479_1079, GLA29479_237, GLA29479_4072, fabG, GLA29479_4935.
- (3R)-3-Hydroxyoctadecanoyl-[acyl-carrier protein] <=> (2E)-Octadecenoyl-[acp]. (3R)-3-Hydroxyoctadecanoyl-[acyl-carrier protein] <=> (2E)-Octadecenoyl-[acp] + H2O (R07764, EC 2.3.1.-, 4.2.1.-). Catalysed by 3-hydroxyacyl-[acyl-carrier-protein] dehydratase: fabZ.
- Retinol <=> Retinal. Retinol + NAD+ <=> Retinal + NADH + H+ (R02124, EC 1.1.1.1). Catalysed by S-(hydroxymethyl)glutathione dehydrogenase / alcohol dehydrogenase: GLA29479_2590.
- CoA <=> Acyl-carrier protein. CoA + Apo-[acyl-carrier protein] <=> Adenosine 3',5'-bisphosphate + Acyl-carrier protein (R01625, EC 2.7.8.7, 2.7.8.-). Catalysed by enterobactin synthetase component D / holo-[acyl-carrier protein] synthase: GLA29479_322; 4'-phosphopantetheinyl transferase: GLA29479_3264.
- Pantetheine 4'-phosphate <=> Dephospho-CoA. Dephospho-CoA + H2O <=> Pantetheine 4'-phosphate + AMP (R03036, EC 3.6.1.9). Catalysed by nucleoside triphosphate diphosphatase: mazG (GLA29479_4678).
- Acetoacetyl-CoA <=> Acetoacetate. Succinyl-CoA + Acetoacetate <=> Succinate + Acetoacetyl-CoA (R00410, EC 2.8.3.5). Catalysed by 3-oxoacid CoA-transferase subunit A: GLA29479_2062; 3-oxoacid CoA-transferase subunit B: GLA29479_2061.
- (S)-3-Hydroxybutanoyl-CoA <=> (R)-3-Hydroxybutanoyl-CoA (R03276, EC 5.1.2.3). Catalysed by 3-hydroxyacyl-CoA dehydrogenase / enoyl-CoA hydratase / 3-hydroxybutyryl-CoA epimerase: GLA29479_4890.
- (R)-3-Hydroxybutanoyl-CoA <=> Poly-beta-hydroxybutyrate. n (R)-3-Hydroxybutanoyl-CoA <=> Poly-beta-hydroxybutyrate + n CoA (R04254, EC 2.3.1.304). Catalysed by poly[(R)-3-hydroxyalkanoate] polymerase subunit PhaC: phaC (GLA29479_2762); poly[(R)-3-hydroxyalkanoate] polymerase subunit PhaE: phaE (GLA29479_2763).
- Poly-beta-hydroxybutyrate <=> (R)-3-((R)-3-Hydroxybutanoyloxy)butanoate. Poly-beta-hydroxybutyrate + H2O <=> Poly[(R)-3-hydroxybutanoate]x + (R)-3-((R)-3-Hydroxybutanoyloxy)butanoate (R05118, EC 3.1.1.75). Catalysed by poly(3-hydroxybutyrate) depolymerase: phaZ (GLA29479_907).
- (R)-3-((R)-3-Hydroxybutanoyloxy)butanoate <=> (R)-3-Hydroxybutanoate. (R)-3-((R)-3-Hydroxybutanoyloxy)butanoate + H2O <=> 2 (R)-3-Hydroxybutanoate (R00048, EC 3.1.1.22). Catalysed by hydroxybutyrate-dimer hydrolase: GLA29479_253.
- Crotonoyl-CoA <=> Butanoyl-CoA. Butanoyl-CoA + NAD+ <=> Crotonoyl-CoA + NADH + H+ (R01171, EC 1.3.1.44). Catalysed by enoyl-[acyl-carrier protein] reductase / trans-2-enoyl-CoA reductase (NAD+): GLA29479_2857.
- Episterol <=> 5,7,24(28)-Ergostatrienol. Episterol + 2 Ferrocytochrome b5 + Oxygen + 2 H+ <=> 5,7,24(28)-Ergostatrienol + 2 Ferricytochrome b5 + 2 H2O (R07505). Catalysed by Delta7-sterol 5-desaturase: GLA29479_2179.
- 3-Oxopropanoate <=> beta-Alanine. beta-Alanine + 2-Oxoglutarate <=> 3-Oxopropanoate + L-Glutamate (R00908, EC 2.6.1.55). Catalysed by taurine---2-oxoglutarate transaminase: GLA29479_2303.
- Propanoyl-CoA <=> 2-Methylacetoacetyl-CoA. Propanoyl-CoA + Acetyl-CoA <=> CoA + 2-Methylacetoacetyl-CoA (R00927, EC 2.3.1.16). Catalysed by acetyl-CoA acyltransferase: GLA29479_2805.
- Propanoyl-CoA <=> Enzyme N6-(S-propyldihydrolipoyl)lysine. Propanoyl-CoA + Enzyme N6-(dihydrolipoyl)lysine <=> CoA + Enzyme N6-(S-propyldihydrolipoyl)lysine (R10998, EC 2.3.1.168). Catalysed by 2-oxoisovalerate dehydrogenase E2 component (dihydrolipoyl transacylase): GLA29479_2145.
- 2,5-Dichloro-4-oxohex-2-enedioate <=> 2,5-Dichloro-carboxymethylenebut-2-en-4-olide. 2,5-Dichloro-carboxymethylenebut-2-en-4-olide + H2O <=> 2,5-Dichloro-4-oxohex-2-enedioate (R06835, EC 3.1.1.45). Catalysed by carboxymethylenebutenolidase: GLA29479_1411.
- L-Glutamate <=> L-Glutamine. L-Glutamine + H2O <=> L-Glutamate + Ammonia (R00256, EC 3.5.1.2, 6.3.5.5). Catalysed by glutaminase: glsA1 (GLA29479_3068); carbamoyl-phosphate synthase large subunit: carB; carbamoyl-phosphate synthase small subunit: carA.
- 2-Oxoglutaramate <=> 2-Oxoglutarate. 2-Oxoglutaramate + H2O <=> 2-Oxoglutarate + Ammonia (R00269, EC 3.5.1.3). Catalysed by omega-amidase: GLA29479_2711.
- 2-Oxoglutarate <=> L-Glutamate. 2 L-Glutamate + NADP+ <=> L-Glutamine + 2-Oxoglutarate + NADPH + H+ (R00114, EC 1.4.1.13). Catalysed by glutamate synthase (NADPH) large chain: GLA29479_1280; glutamate synthase (NADPH) small chain: gltD.
- L-Glutamate <=> (S)-1-Pyrroline-5-carboxylate. (S)-1-Pyrroline-5-carboxylate + NAD+ + 2 H2O <=> L-Glutamate + NADH + H+ (R00707, EC 1.2.1.88). Catalysed by RHH-type transcriptional regulator, proline utilization regulon repressor / proline dehydrogenase / delta 1-pyrroline-5-carboxylate dehydrogenase: GLA29479_4014.
- 2-Oxoglutarate <=> L-Glutamate. L-Glutamate + NAD+ + H2O <=> 2-Oxoglutarate + Ammonia + NADH + H+ (R00243, EC 1.4.1.2). Catalysed by glutamate dehydrogenase: GLA29479_1117.
- Glyoxylate <=> Glycolate. Glycolate + NADP+ <=> Glyoxylate + NADPH + H+ (R00465, EC 1.1.1.79). Catalysed by glyoxylate/hydroxypyruvate/2-ketogluconate reductase: GLA29479_185.
- (4R)-4-Hydroxy-2-oxoglutarate <=> L-erythro-4-Hydroxyglutamate. L-erythro-4-Hydroxyglutamate + 2-Oxoglutarate <=> (4R)-4-Hydroxy-2-oxoglutarate + L-Glutamate (R05052, EC 2.6.1.1). Catalysed by aspartate aminotransferase: GLA29479_3364.
- L-erythro-4-Hydroxyglutamate <=> L-1-Pyrroline-3-hydroxy-5-carboxylate. L-1-Pyrroline-3-hydroxy-5-carboxylate + NAD+ + 2 H2O <=> L-erythro-4-Hydroxyglutamate + NADH + H+ (R04444, EC 1.2.1.88). Catalysed by RHH-type transcriptional regulator, proline utilization regulon repressor / proline dehydrogenase / delta 1-pyrroline-5-carboxylate dehydrogenase: GLA29479_4014.
- L-erythro-4-Hydroxyglutamate <=> L-1-Pyrroline-3-hydroxy-5-carboxylate. L-1-Pyrroline-3-hydroxy-5-carboxylate + NADP+ + 2 H2O <=> L-erythro-4-Hydroxyglutamate + NADPH + H+ (R04445, EC 1.2.1.88). Catalysed by RHH-type transcriptional regulator, proline utilization regulon repressor / proline dehydrogenase / delta 1-pyrroline-5-carboxylate dehydrogenase: GLA29479_4014.
- L-erythro-4-Hydroxyglutamate <=> L-4-Hydroxyglutamate semialdehyde. L-erythro-4-Hydroxyglutamate + NADH + H+ <=> L-4-Hydroxyglutamate semialdehyde + NAD+ + H2O (R05051, EC 1.2.1.88). Catalysed by RHH-type transcriptional regulator, proline utilization regulon repressor / proline dehydrogenase / delta 1-pyrroline-5-carboxylate dehydrogenase: GLA29479_4014.
- Glyoxylate <=> Glycolate. Glycolate + Acceptor <=> Glyoxylate + Reduced acceptor (R00476, EC 1.1.99.14). Catalysed by glycolate dehydrogenase iron-sulfur subunit: GLA29479_2098.
- Glycine <=> L-2-Amino-3-oxobutanoic acid. Acetyl-CoA + Glycine <=> CoA + L-2-Amino-3-oxobutanoic acid (R00371, EC 2.3.1.29). Catalysed by glycine C-acetyltransferase: kbl (GLA29479_1010).
- L-Threonine <=> L-2-Amino-3-oxobutanoic acid. L-Threonine + NAD+ <=> L-2-Amino-3-oxobutanoic acid + NADH + H+ (R01465, EC 1.1.1.103). Catalysed by threonine 3-dehydrogenase: tdh (GLA29479_1006).
- L-Aspartate <=> D-Aspartate (R00491, EC 5.1.1.13). Catalysed by aspartate racemase: GLA29479_4572.
- Acetate <=> Acetyl adenylate. ATP + Acetate <=> Diphosphate + Acetyl adenylate (R00316, EC 6.2.1.1). Catalysed by acetyl-CoA synthetase: acsA.
- Acetyl adenylate <=> Acetyl-CoA. Acetyl adenylate + CoA <=> AMP + Acetyl-CoA (R00236, EC 6.2.1.1). Catalysed by acetyl-CoA synthetase: acsA.
- Acetyl phosphate <=> Acetate. Acetyl phosphate + H2O <=> Acetate + Orthophosphate (R00317, EC 3.6.1.7). Catalysed by acylphosphatase: yccX (GLA29479_3561).
- Pyruvate <=> Acetyl-CoA. Pyruvate + CoA + NAD+ <=> Acetyl-CoA + CO2 + NADH + H+ (R00209, EC 1.2.1.104). Catalysed by pyruvate dehydrogenase E1 component: aceE (GLA29479_2553); dihydrolipoyl dehydrogenase: lpdA; pyruvate dehydrogenase E2 component (dihydrolipoyllysine-residue acetyltransferase): aceF (GLA29479_2332).
- Pyruvate <=> L-Cysteine. L-Cysteine + H2O <=> Hydrogen sulfide + Pyruvate + Ammonia (R00782, EC 4.4.1.1). Catalysed by cystathionine gamma-lyase: metC.
- L-Cystine <=> Thiocysteine. L-Cystine + H2O <=> Pyruvate + Ammonia + Thiocysteine (R02408, EC 4.4.1.1). Catalysed by cystathionine gamma-lyase: metC.
- L-Cysteate <=> 3-Sulfopyruvate. L-Cysteate + 2-Oxoglutarate <=> 3-Sulfopyruvate + L-Glutamate (R02433, EC 2.6.1.1). Catalysed by aspartate aminotransferase: GLA29479_3364.
- D-Alanine <=> D-Alanyl-D-alanine. ATP + 2 D-Alanine <=> ADP + Orthophosphate + D-Alanyl-D-alanine (R01150, EC 6.3.2.4). Catalysed by D-alanine-D-alanine ligase: ddlB (GLA29479_2029).
- Pyruvate <=> Mercaptopyruvate. Mercaptopyruvate + Thioredoxin <=> Hydrogen sulfide + Pyruvate + Thioredoxin disulfide (R03105, EC 2.8.1.2). Catalysed by thiosulfate/3-mercaptopyruvate sulfurtransferase: GLA29479_1532.
- L-Cysteine <=> D-Cysteine (R00903, EC 5.1.1.10). Catalysed by amino-acid racemase: racX.
- 3-Sulfinylpyruvate <=> 3-Sulfino-L-alanine. 3-Sulfino-L-alanine + 2-Oxoglutarate <=> 3-Sulfinylpyruvate + L-Glutamate (R02619, EC 2.6.1.1). Catalysed by aspartate aminotransferase: GLA29479_3364.
- Taurine <=> Sulfoacetaldehyde. Taurine + 2-Oxoglutarate <=> Sulfoacetaldehyde + L-Glutamate (R01684, EC 2.6.1.55). Catalysed by taurine---2-oxoglutarate transaminase: GLA29479_2303.
- Mercaptopyruvate <=> L-Cysteine. L-Cysteine + 2-Oxoglutarate <=> Mercaptopyruvate + Glutamate (R00896, EC 2.6.1.1). Catalysed by aspartate aminotransferase: GLA29479_3364.
- Phosphoenolpyruvate <=> Pyruvate. Nucleoside triphosphate + Pyruvate <=> NDP + Phosphoenolpyruvate (R02320, EC 2.7.1.40). Catalysed by pyruvate kinase: pyk.
- 2-Oxoglutarate <=> Succinyl-CoA. 2-Oxoglutarate + CoA + NAD+ <=> Succinyl-CoA + CO2 + NADH + H+ (R08549, EC 1.2.1.105). Catalysed by 2-oxoglutarate dehydrogenase E1 component: sucA; dihydrolipoyl dehydrogenase: lpdA; 2-oxoglutarate dehydrogenase E2 component (dihydrolipoamide succinyltransferase): sucB.
- D-Glutamate <=> D-Glutamine. D-Glutamine + H2O <=> D-Glutamate + Ammonia (R01579, EC 3.5.1.2). Catalysed by glutaminase: glsA1.
- L-Glutamine <=> D-Glutamine (R00579, EC 5.1.1.10). Catalysed by amino-acid racemase: racX.
- 5'-Methylthioadenosine <=> 5'-S-Methyl-5'-thioinosine. 5'-Methylthioadenosine + H2O <=> 5'-S-Methyl-5'-thioinosine + Ammonia (R09660, EC 3.5.4.31). Catalysed by 5-methylthioadenosine/S-adenosylhomocysteine deaminase: GLA29479_4832.
- 5'-S-Methyl-5'-thioinosine <=> S-Methyl-5-thio-D-ribose 1-phosphate. 5'-S-Methyl-5'-thioinosine + Orthophosphate <=> Hypoxanthine + S-Methyl-5-thio-D-ribose 1-phosphate (R09668, EC 2.4.2.44). Catalysed by 5'-methylthioinosine phosphorylase: GLA29479_4716.
- 2-Methylpropanoyl-CoA <=> 2-Methylprop-2-enoyl-CoA. 2-Methylpropanoyl-CoA + Acceptor <=> 2-Methylprop-2-enoyl-CoA + Reduced acceptor (R02661, EC 1.3.8.7). Catalysed by acyl-CoA dehydrogenase: GLA29479_1874.
- 2-Methylprop-2-enoyl-CoA <=> (S)-3-Hydroxyisobutyryl-CoA. 2-Methylprop-2-enoyl-CoA + H2O <=> (S)-3-Hydroxyisobutyryl-CoA (R04224, EC 4.2.1.17). Catalysed by 3-hydroxyacyl-CoA dehydrogenase / enoyl-CoA hydratase / 3-hydroxybutyryl-CoA epimerase: GLA29479_4890.
- (S)-3-Hydroxyisobutyrate <=> (S)-Methylmalonate semialdehyde. (S)-3-Hydroxyisobutyrate + NAD+ <=> (S)-Methylmalonate semialdehyde + NADH + H+ (R05066, EC 1.1.1.31). Catalysed by 3-hydroxyisobutyrate dehydrogenase: mmsB (GLA29479_2410), GLA29479_4443.
- (S)-Methylmalonate semialdehyde <=> Propanoyl-CoA. (S)-Methylmalonate semialdehyde + CoA + NAD+ <=> Propanoyl-CoA + CO2 + NADH + H+ (R00935, EC 1.2.1.27). Catalysed by malonate-semialdehyde dehydrogenase (acetylating) / methylmalonate-semialdehyde dehydrogenase: mmsA.
- 2-Methylpropanoyl-CoA <=> [Dihydrolipoyllysine-residue (2-methylpropanoyl)transferase] S-(2-methylpropanoyl)dihydrolipoyllysine. 2-Methylpropanoyl-CoA + Enzyme N6-(dihydrolipoyl)lysine <=> CoA + [Dihydrolipoyllysine-residue (2-methylpropanoyl)transferase] S-(2-methylpropanoyl)dihydrolipoyllysine (R02662, EC 2.3.1.168). Catalysed by 2-oxoisovalerate dehydrogenase E2 component (dihydrolipoyl transacylase): GLA29479_2145.
- (9Z,12Z,15Z)-Octadecatrienoic acid <=> Phosphatidylcholine. Phosphatidylcholine + H2O <=> 1-Acyl-sn-glycero-3-phosphocholine + (9Z,12Z,15Z)-Octadecatrienoic acid (R07859, EC 3.1.1.4). Catalysed by phospholipase A1/A2: GLA29479_1659.
- (9Z,12Z,15Z)-Octadecatrienoic acid <=> Phosphatidylcholine. Phosphatidylcholine + H2O <=> 2-Acyl-sn-glycero-3-phosphocholine + (9Z,12Z,15Z)-Octadecatrienoic acid (R07860, EC 3.1.1.32). Catalysed by phospholipase A1/A2: GLA29479_1659.
- D-Phenylalanine <=> Phenylpyruvate. D-Phenylalanine + H2O + Quinone <=> Phenylpyruvate + Ammonia + Hydroquinone (R01374, EC 1.4.5.1). Catalysed by D-amino-acid dehydrogenase: GLA29479_879.
- Phenylpyruvate <=> 2-Hydroxyphenylacetate. Phenylpyruvate + Oxygen <=> 2-Hydroxyphenylacetate + CO2 (R01372, EC 1.13.11.27). Catalysed by 4-hydroxyphenylpyruvate dioxygenase: hppD.
- 2-Phenylacetamide <=> Phenylacetic acid. 2-Phenylacetamide + H2O <=> Phenylacetic acid + Ammonia (R02540, EC 3.5.1.4). Catalysed by amidase: GLA29479_3283, pam (GLA29479_3373).
- Phenylacetic acid <=> Phenylacetaldehyde. Phenylacetaldehyde + NAD+ + H2O <=> Phenylacetic acid + NADH + H+ (R02536, EC 1.2.1.39). Catalysed by phenylacetaldehyde dehydrogenase: GLA29479_346.
- 3-Fumarylpyruvate <=> Fumarate + Pyruvate. 3-Fumarylpyruvate + H2O <=> Fumarate + Pyruvate (R01085, EC 3.7.1.20). Catalysed by fumarylpyruvate hydrolase: GLA29479_1913.
- L-Phenylalanine <=> 2-Phenylacetamide. L-Phenylalanine + Oxygen <=> 2-Phenylacetamide + CO2 (R00698, EC 1.11.1.21). Catalysed by catalase-peroxidase: katG (GLA29479_1479).
- L-Phenylalanine <=> L-Tyrosine. Tetrahydrobiopterin + L-Phenylalanine + Oxygen <=> Dihydrobiopterin + L-Tyrosine + H2O (R01795, EC 1.14.16.1). Catalysed by phenylalanine-4-hydroxylase: phhA (GLA29479_1318).
- L-Tyrosine + 3,4-Dihydroxy-L-phenylalanine <=> Dopaquinone. 3,4-Dihydroxy-L-phenylalanine + L-Tyrosine + Oxygen <=> Dopaquinone + 3,4-Dihydroxy-L-phenylalanine + H2O (R02078, EC 1.14.18.1). Catalysed by tyrosinase: GLA29479_58.
- 4-Hydroxyphenylacetaldehyde <=> 4-Hydroxyphenylacetate. 4-Hydroxyphenylacetaldehyde + NAD+ + H2O <=> 4-Hydroxyphenylacetate + NADH + H+ (R02695, EC 1.2.1.39). Catalysed by phenylacetaldehyde dehydrogenase: GLA29479_346.
- Mandelonitrile <=> Prunasin. Prunasin + H2O <=> Mandelonitrile + D-Glucose (R02558, EC 3.2.1.21). Catalysed by beta-glucosidase: exoP (GLA29479_5063); beta-glucosidase: GLA29479_1193.
- Prunasin <=> Amygdalin. Prunasin + D-Glucose <=> Amygdalin + H2O (R02985, EC 3.2.1.21). Catalysed by beta-glucosidase: exoP; beta-glucosidase: GLA29479_1193.
- Quercetin <=> Isoquercitrin. Isoquercitrin + H2O <=> Quercetin + beta-D-Glucose (R13065, EC 3.2.1.21). Catalysed by beta-glucosidase: exoP; beta-glucosidase: GLA29479_1193.
- 4-Coumaryl alcohol <=> p-Hydroxyphenyl lignin (R04007, EC 1.11.1.21). Catalysed by catalase-peroxidase: katG.
- Coniferyl alcohol <=> Guaiacyl lignin (R02596, EC 1.11.1.21). Catalysed by catalase-peroxidase: katG.
- Sinapyl alcohol <=> Syringyl lignin (R03919, EC 1.11.1.21). Catalysed by catalase-peroxidase: katG.
- Itaconate <=> Itaconyl-CoA. ATP + Itaconate + CoA <=> ADP + Orthophosphate + Itaconyl-CoA (R02404, EC 6.2.1.5). Catalysed by succinyl-CoA synthetase alpha subunit: sucD; succinyl-CoA synthetase beta subunit: sucC.
- 2-Aminomuconate <=> gamma-Oxalocrotonate. 2-Aminomuconate + H2O <=> gamma-Oxalocrotonate + Ammonia (R03887, EC 3.5.99.5). Catalysed by 2-aminomuconate deaminase: amnD (GLA29479_1095).
- D-Fructose 6-phosphate <=> D-Fructose 1,6-bisphosphate. Diphosphate + D-Fructose 6-phosphate <=> Orthophosphate + D-Fructose 1,6-bisphosphate (R00764, EC 2.7.1.90). Catalysed by ATP-dependent phosphofructokinase / diphosphate-dependent phosphofructokinase: GLA29479_3436.
- GTP <=> GMP. GTP + H2O <=> GMP + Diphosphate (R00426, EC 3.6.1.9). Catalysed by nucleoside triphosphate diphosphatase: mazG.
- GTP <=> Guanosine 3'-diphosphate 5'-triphosphate. ATP + GTP <=> AMP + Guanosine 3'-diphosphate 5'-triphosphate (R00429, EC 2.7.6.5). Catalysed by GTP pyrophosphokinase: relA (GLA29479_4592); GTP diphosphokinase / guanosine-3',5'-bis(diphosphate) 3'-diphosphatase: GLA29479_3112, spoT (GLA29479_4177).
- Guanosine 3'-diphosphate 5'-triphosphate <=> Guanosine 3',5'-bis(diphosphate). Guanosine 3'-diphosphate 5'-triphosphate + H2O <=> Guanosine 3',5'-bis(diphosphate) + Orthophosphate (R03409, EC 3.6.1.11, 3.6.1.40). Catalysed by exopolyphosphatase / guanosine-5'-triphosphate,3'-diphosphate pyrophosphatase: GLA29479_3856.
- Guanosine 3',5'-bis(diphosphate) <=> GDP. Guanosine 3',5'-bis(diphosphate) + H2O <=> GDP + Diphosphate (R00336, EC 3.1.7.2). Catalysed by GTP diphosphokinase / guanosine-3',5'-bis(diphosphate) 3'-diphosphatase: GLA29479_3112, spoT.
- GDP <=> GTP. GTP + Pyruvate <=> GDP + Phosphoenolpyruvate (R00430, EC 2.7.1.40). Catalysed by pyruvate kinase: pyk.
- GTP <=> 3',5'-Cyclic GMP. GTP <=> 3',5'-Cyclic GMP + Diphosphate (R00434, EC 4.6.1.1). Catalysed by adenylate cyclase: GLA29479_4719.
- Guanine <=> GMP. GMP + Diphosphate <=> Guanine + 5-Phospho-alpha-D-ribose 1-diphosphate (R01229, EC 2.4.2.8). Catalysed by hypoxanthine phosphoribosyltransferase: GLA29479_4717.
- Xanthine <=> Xanthosine 5'-phosphate. Xanthosine 5'-phosphate + Diphosphate <=> Xanthine + 5-Phospho-alpha-D-ribose 1-diphosphate (R02142, EC 2.4.2.8). Catalysed by hypoxanthine phosphoribosyltransferase: GLA29479_4717.
- Xanthosine 5'-phosphate <=> Xanthosine. Xanthosine 5'-phosphate + H2O <=> Xanthosine + Orthophosphate (R02719, EC 3.1.3.5). Catalysed by 5'-nucleotidase: GLA29479_1109; 5'/3'-nucleotidase: surE.
- dGTP <=> dGMP. dGTP + H2O <=> dGMP + Diphosphate (R01855, EC 3.6.1.-). Catalysed by XTP/dITP diphosphohydrolase: rdgB (GLA29479_4185).
- Deoxyguanosine <=> dGMP. dGMP + H2O <=> Deoxyguanosine + Orthophosphate (R01968, EC 3.1.3.5). Catalysed by 5'-nucleotidase: GLA29479_1109; 5'/3'-nucleotidase: surE.
- Dihydrofolate <=> Folate. Dihydrofolate + NAD+ <=> Folate + NADH + H+ (R02235, EC 1.5.1.3). Catalysed by dihydrofolate reductase: dhfrIII.
- Folate <=> Tetrahydrofolate. Tetrahydrofolate + 2 NAD+ <=> Folate + 2 NADH + 2 H+ (R00937, EC 1.5.1.3). Catalysed by dihydrofolate reductase: dhfrIII.
- Folinic acid <=> 5,10-Methenyltetrahydrofolate. ATP + Folinic acid + H+ <=> ADP + Orthophosphate + 5,10-Methenyltetrahydrofolate (R02301, EC 6.3.3.2). Catalysed by 5-formyltetrahydrofolate cyclo-ligase: GLA29479_4203.
- Tetrahydrofolate <=> 10-Formyltetrahydrofolate. L-Methionyl-tRNA + 10-Formyltetrahydrofolate <=> Tetrahydrofolate + N-Formylmethionyl-tRNA (R03940, EC 2.1.2.9). Catalysed by methionyl-tRNA formyltransferase: fmt (GLA29479_4988).
- Tetrahydrofolate <=> 5,10-Methenyltetrahydrofolate. 5'-Phosphoribosylglycinamide + 5,10-Methenyltetrahydrofolate + H2O <=> 5'-Phosphoribosyl-N-formylglycinamide + Tetrahydrofolate (R04326, EC 2.1.2.2). Catalysed by phosphoribosylglycinamide formyltransferase 1: purN.
- Folate <=> Tetrahydrofolate. Tetrahydrofolate + 2 NADP+ <=> Folate + 2 NADPH + 2 H+ (R00940, EC 1.5.1.3). Catalysed by dihydrofolate reductase: dhfrIII.
- Dihydrofolate <=> Folate. Dihydrofolate + NADP+ <=> Folate + NADPH + H+ (R02236, EC 1.5.1.3). Catalysed by dihydrofolate reductase: dhfrIII.
- Thiosulfate <=> Sulfite. Thiosulfate + Cyanide ion <=> Sulfite + Thiocyanate (R01931, EC 2.8.1.1). Catalysed by thiosulfate/3-mercaptopyruvate sulfurtransferase: GLA29479_1532.
- P1,P4-Bis(5'-adenosyl)tetraphosphate <=> ADP. P1,P4-Bis(5'-adenosyl)tetraphosphate + H2O <=> 2 ADP (R00125, EC 3.6.1.41). Catalysed by bis(5'-nucleosyl)-tetraphosphatase (symmetrical): GLA29479_4955.
- AMP <=> Adenine. AMP + H2O <=> Adenine + D-Ribose 5-phosphate (R00182, EC 3.2.2.4). Catalysed by AMP nucleosidase: GLA29479_2576; pyrimidine/purine-5'-nucleotide nucleosidase: GLA29479_4269.
- AMP <=> Adenosine. ATP + Adenosine <=> ADP + AMP (R00185, EC 2.7.1.20). Catalysed by adenosine kinase: GLA29479_4941.
- Adenosine <=> Adenine. Adenosine + Orthophosphate <=> Adenine + alpha-D-Ribose 1-phosphate (R01561, EC 2.4.2.1). Catalysed by purine-nucleoside/S-methyl-5'-thioadenosine phosphorylase / adenosine deaminase: GLA29479_1994.
- AMP <=> Adenine. AMP + Diphosphate <=> Adenine + 5-Phospho-alpha-D-ribose 1-diphosphate (R00190, EC 2.4.2.7). Catalysed by adenine phosphoribosyltransferase: apt (GLA29479_3611).
- ATP <=> AMP. ATP + H2O <=> AMP + Diphosphate (R00087, EC 3.6.1.9). Catalysed by nucleoside triphosphate diphosphatase: mazG.
- ATP <=> 3',5'-Cyclic AMP. ATP <=> 3',5'-Cyclic AMP + Diphosphate (R00089, EC 4.6.1.1). Catalysed by adenylate cyclase: GLA29479_4719.
- dATP <=> dADP. dATP + Pyruvate <=> dADP + Phosphoenolpyruvate (R01138, EC 2.7.1.40). Catalysed by pyruvate kinase: pyk.
- dADP <=> dAMP. ATP + dAMP <=> ADP + dADP (R01547, EC 2.7.4.3). Catalysed by adenylate kinase: adk.
- dAMP <=> Deoxyadenosine. dAMP + H2O <=> Deoxyadenosine + Orthophosphate (R02088, EC 3.1.3.5). Catalysed by 5'-nucleotidase: GLA29479_1109; 5'/3'-nucleotidase: surE.
- Sulfite <=> Sulfate. Sulfite + Quinone + H2O <=> Sulfate + Hydroquinone (R11487, EC 1.8.5.6). Catalysed by sulfite dehydrogenase (quinone) subunit SoeA: GLA29479_3969; sulfite dehydrogenase (quinone) subunit SoeB: nrfC (GLA29479_3967); sulfite dehydrogenase (quinone) subunit SoeC: GLA29479_3966.
- L-Methionine <=> L-Methionine S-oxide. L-Methionine + Thioredoxin disulfide + H2O <=> L-Methionine S-oxide + Thioredoxin (R02025, EC 1.8.4.14). Catalysed by L-methionine (R)-S-oxide reductase: GLA29479_2286.
- Cob(I)yrinate a,c diamide <=> Adenosyl cobyrinate a,c diamide. Cob(I)yrinate a,c diamide + ATP <=> Adenosyl cobyrinate a,c diamide + Triphosphate (R05220, EC 2.5.1.17). Catalysed by cob(I)alamin adenosyltransferase: GLA29479_4946; cob(I)alamin adenosyltransferase: cobO.
- 1-(5'-Phosphoribosyl)-5-amino-4-imidazolecarboxamide <=> 5-Amino-4-imidazolecarboxyamide. 1-(5'-Phosphoribosyl)-5-amino-4-imidazolecarboxamide + Diphosphate <=> 5-Amino-4-imidazolecarboxyamide + 5-Phospho-alpha-D-ribose 1-diphosphate (R04378, EC 2.4.2.7). Catalysed by adenine phosphoribosyltransferase: apt.
- IMP <=> Hypoxanthine. IMP + Diphosphate <=> Hypoxanthine + 5-Phospho-alpha-D-ribose 1-diphosphate (R01132, EC 2.4.2.8). Catalysed by hypoxanthine phosphoribosyltransferase: GLA29479_4717.
- Dimethylallyl diphosphate <=> tRNA containing 6-isopentenyladenosine. Dimethylallyl diphosphate + tRNA adenine <=> Diphosphate + tRNA containing 6-isopentenyladenosine (R01122, EC 2.5.1.75). Catalysed by tRNA dimethylallyltransferase: miaA (GLA29479_842).
- 3-Methyl-2-oxobutanoic acid <=> L-Valine. L-Valine + Pyruvate <=> 3-Methyl-2-oxobutanoic acid + L-Alanine (R01215, EC 2.6.1.66). Catalysed by alanine-synthesizing transaminase: GLA29479_2567.
- 3-Methyl-2-oxobutanoic acid <=> L-Valine. L-Valine + H2O + NAD+ <=> 3-Methyl-2-oxobutanoic acid + Ammonia + NADH + H+ (R01434, EC 1.4.1.9). Catalysed by leucine dehydrogenase: ldh (GLA29479_7).
- 3-Methyl-2-oxobutanoic acid <=> [Dihydrolipoyllysine-residue (2-methylpropanoyl)transferase] S-(2-methylpropanoyl)dihydrolipoyllysine. 3-Methyl-2-oxobutanoic acid + Enzyme N6-(lipoyl)lysine <=> [Dihydrolipoyllysine-residue (2-methylpropanoyl)transferase] S-(2-methylpropanoyl)dihydrolipoyllysine + CO2 (R01701, EC 1.2.4.4). Catalysed by 2-oxoisovalerate dehydrogenase E1 component subunit alpha: pdhA; 2-oxoisovalerate dehydrogenase E1 component subunit beta: pdhB; 2-oxoisovalerate dehydrogenase E1 component: GLA29479_1645.
- 2-Oxobutanoate <=> 2-(alpha-Hydroxypropyl)thiamine diphosphate. 2-Oxobutanoate + Thiamin diphosphate <=> 2-(alpha-Hydroxypropyl)thiamine diphosphate + CO2 (R10996, EC 1.2.4.4). Catalysed by 2-oxoisovalerate dehydrogenase E1 component subunit alpha: pdhA; 2-oxoisovalerate dehydrogenase E1 component subunit beta: pdhB; 2-oxoisovalerate dehydrogenase E1 component: GLA29479_1645.
- 2-(alpha-Hydroxypropyl)thiamine diphosphate <=> Enzyme N6-(S-propyldihydrolipoyl)lysine. 2-(alpha-Hydroxypropyl)thiamine diphosphate + Enzyme N6-(lipoyl)lysine <=> Enzyme N6-(S-propyldihydrolipoyl)lysine + Thiamin diphosphate (R10997, EC 1.2.4.4). Catalysed by 2-oxoisovalerate dehydrogenase E1 component subunit alpha: pdhA; 2-oxoisovalerate dehydrogenase E1 component subunit beta: pdhB; 2-oxoisovalerate dehydrogenase E1 component: GLA29479_1645.
- (S)-3-Methyl-2-oxopentanoic acid <=> L-Isoleucine. L-Isoleucine + NAD+ + H2O <=> (S)-3-Methyl-2-oxopentanoic acid + Ammonia + NADH + H+ (R02196, EC 1.4.1.9). Catalysed by leucine dehydrogenase: ldh.

This pathway is Metabolic pathways - Lysobacter antibioticus ATCC 29479.
KEGG pathway laq01100
